# Cardiolipin Biosynthesis CL(14:1(11Z)/14:1(9Z)/18:1(9Z)/20:1(13Z)) (PW009653)

Organism: Saccharomyces cerevisiae S288C
Source: YMDB

## Reactions of these enzymes among the pathway's metabolites
1. PA(14:1(11Z)/14:1(9Z)) + Hydrogen Ion + Cytidine triphosphate => Pyrophosphate + CDP-DG(14:1(11Z)/14:1(9Z)); enzyme: Phosphatidate cytidylyltransferase (CDS1), Phosphatidate cytidylyltransferase, mitochondrial (TAM41)
2. CDP-DG(14:1(11Z)/14:1(9Z)) + Glycerol 3-phosphate => PGP(16:0/16:0) + Hydrogen Ion + Cytidine monophosphate; enzyme: CDP-diacylglycerol--glycerol-3-phosphate 3-phosphatidyltransferase (PGS1)
3. PGP(16:0/16:0) + water => phosphate + PG(16:0/16:0); enzyme: Phosphatidylglycerophosphatase GEP4, mitochondrial (GEP4)
4. PG(16:0/16:0) + CDP-DG(18:1(9Z)/20:1(13Z)) => Cytidine monophosphate + Hydrogen Ion + CL(14:1(11Z)/14:1(9Z)/18:1(9Z)/20:1(13Z)); enzyme: Cardiolipin synthase (CRD1)
5. CL(14:1(11Z)/14:1(9Z)/18:1(9Z)/20:1(13Z)) => 1-MLCL(0:0/16:0/16:0/16:0); enzyme: Cld1p (N1P9W4)
6. 2-MLCL(16:0/16:0/16:0/0:0) => CL(14:1(11Z)/14:1(9Z)/18:1(9Z)/20:1(13Z)); enzyme: Taz1p (N1NWI7)

## Proteins
Probable 1-acyl-sn-glycerol-3-phosphate acyltransferase (SLC1, YDL052C, P33333); Glycerol-3-phosphate O-acyltransferase 1 (GPT1, YBL011W, P32784); Glycerol-3-phosphate O-acyltransferase 2 (GPT2, YKR067W, P36148); Lysophospholipid acyltransferase (ALE1, YOR175C, Q08548); CDP-diacylglycerol--glycerol-3-phosphate 3-phosphatidyltransferase (PGS1, YCL004W, P25578); Phosphatidate cytidylyltransferase (CDS1, YBR029C, P38221); Cardiolipin synthase (CRD1, YDL142C, Q07560); Lipase 5 (TGL5, YOR081C, Q12043); Lipase 4 (TGL4, YKR089C, P36165); Phosphatidylglycerophosphatase GEP4, mitochondrial (GEP4, YHR100C, P38812); Taz1p (N1NWI7); Cld1p (N1P9W4); Mitochondrial distribution and morphology protein 35 (MDM35, YKL053C-A, O60200); Mitochondrial distribution and morphology protein 10 (MDM10, YAL010C, P18409); Maintenance of mitochondrial morphology protein 1 (MMM1, YLL006W, P41800); Mitochondrial distribution and morphology protein 34 (MDM34, YGL219C, P53083); Phosphatidate cytidylyltransferase, mitochondrial (TAM41, YGR046W, P53230); Protein UPS1, mitochondrial (UPS1, YLR193C, Q05776); Lysophosphatidic acid:oleoyl-CoA acyltransferase 1 (LOA1, YPR139C, Q06508); Mitochondrial distribution and morphology protein 12 (MDM12, YOL009C, Q92328)

## Metabolites
Coenzyme A; Glycerol 3-phosphate; Pyrophosphate; LPA(16:0/0:0); Cytidine triphosphate; Palmityl-CoA; Dihydroxyacetone phosphate; Cytidine monophosphate; NADPH; NADP; hexadec-2-enoyl-CoA; palmitoyl-CoA; hydron; water; phosphate; PA(16:0/16:1(9Z)); CL(14:1(11Z)/14:1(9Z)/18:1(9Z)/20:1(13Z)); 1-MLCL(0:0/16:0/16:0/16:0); 2-MLCL(16:0/16:0/16:0/0:0); CDP-DG(14:1(11Z)/14:1(9Z)); CDP-DG(18:1(9Z)/20:1(13Z)); PA(14:1(11Z)/14:1(9Z)); PGP(16:0/16:0); PG(16:0/16:0); Glycerone phosphate